One subsystem of 1002367.3 (emmamglass/ProbioticsAndWomensHealth), a genome-scale metabolic model of Leyella stercorea DSM 18206: 4 reactions and 6 genes.
The model file names no subsystems; reactions are grouped by the subsystem or pathway that their identifiers have in BiGG, VMH, KEGG or MetaCyc, so a group may be only a fragment of its pathway.
Gene identifiers with a prefix, such as pru:PRU_1347, appear to be sequence matches in KEGG and can belong to other species.

1. GLUTATHIONE PEROXIDASE 6, EC 1.11.1.9
   H2O2 + 2 GSH → 2 H2O + Oxidized glutathione  (cytosol)
   Genes: pru:PRU_1347

2. Cytosol Aminopeptidase, EC 3.4.11.1, 3.4.11.2, 3.4.11.23
   R-S-Cysteinylglycine + H2O ⇌ R-S-Alanine + Glycine  (cytosol)
   Genes: tav:G4V39_07670 or nur:ATY38_14835 or pdt:Prede_2270 or pru:PRU_1551

3. L-cysteinylglycine dipeptidase, EC 3.4.11.1, 3.4.11.2, 3.4.11.23
   Cys-Gly + H2O ⇌ Glycine + L-Cysteine  (cytosol)
   Genes: tav:G4V39_07670 or nur:ATY38_14835 or pdt:Prede_2270 or pru:PRU_1551

4. Isocitrate Dehydrogenase (Nadp+), EC 1.1.1.42
   NADP + Isocitrate → NADPH + CO2 + 2-Oxoglutarate  (cytosol)
   Genes: pdt:Prede_1103

Subsystem: Glutathione metabolism